One subsystem of bin22.fa_assembly.RAST.mdl (vicru93/Community-scale-metabolic-modelling-in-AD), a genome-scale metabolic model of an organism or community that the file does not name: 3 reactions and 12 genes.
The model file names no subsystems; reactions are grouped by the subsystem or pathway that their identifiers have in BiGG, VMH, KEGG or MetaCyc, so a group may be only a fragment of its pathway.

1. ATP:D-fructose-6-phosphate 1-phosphotransferase, EC 2.7.1.11
   ATP + D-fructose-6-phosphate => ADP + H+ + D-fructose-1,6-bisphosphate  (cytosol)
   Genes: bin22.fa_assembly.RAST.CDS.2553 and bin22.fa_assembly.RAST.CDS.2553_mRNA and bin22.fa_assembly.RAST.CDS.16_mRNA and bin22.fa_assembly.RAST.CDS.16 and bin22.fa_assembly.RAST.CDS.1139_mRNA and bin22.fa_assembly.RAST.CDS.1139

2. D-Fructose-1,6-bisphosphate 1-phosphohydrolase, EC 3.1.3.11
   H2O + D-fructose-1,6-bisphosphate => Phosphate + D-fructose-6-phosphate  (cytosol)
   Genes: bin22.fa_assembly.RAST.CDS.1255 and bin22.fa_assembly.RAST.CDS.1255_mRNA

3. D-fructose-1,6-bisphosphate D-glyceraldehyde-3-phosphate-lyase (glycerone-phosphate-forming), EC 4.1.2.13
   D-fructose-1,6-bisphosphate <=> Glycerone-phosphate + Glyceraldehyde3-phosphate  (cytosol)
   Genes: bin22.fa_assembly.RAST.CDS.964 and bin22.fa_assembly.RAST.CDS.543 and bin22.fa_assembly.RAST.CDS.543_mRNA and bin22.fa_assembly.RAST.CDS.964_mRNA

Subsystem: Methane metabolism